De Novo Triacylglycerol Biosynthesis TG(22:5(4Z,7Z,10Z,13Z,16Z)/20:3(5Z,8Z,11Z)/20:4(8Z,11Z,14Z,17Z)) (SMP0025523, PW026398)

Organism: Homo sapiens
Category: Metabolite Pathway / Metabolic

Reactions and transport
1. NADH + Dihydroxyacetone phosphate + Hydrogen Ion => NAD + Glycerol 3-phosphate; catalysed by Glycerol-3-phosphate dehydrogenase [NAD(+)], cytoplasmic (GPD1)
2. Osbondoyl-CoA + Glycerol 3-phosphate => Coenzyme A + LPA(22:5(4Z,7Z,10Z,13Z,16Z)/0:0); catalysed by Glycerol-3-phosphate acyltransferase 1, mitochondrial (GPAM)
3. LPA(22:5(4Z,7Z,10Z,13Z,16Z)/0:0) + Meadoyl-CoA => Coenzyme A + PA(22:5(4Z,7Z,10Z,13Z,16Z)/20:3(5Z,8Z,11Z)); catalysed by 1-acyl-sn-glycerol-3-phosphate acyltransferase alpha (AGPAT1)
4. Water + PA(22:5(4Z,7Z,10Z,13Z,16Z)/20:3(5Z,8Z,11Z)) => DG(22:5(4Z,7Z,10Z,13Z,16Z)/20:3(5Z,8Z,11Z)/0:0) + Phosphate; catalysed by Phosphatidate phosphatase LPIN1 (LPIN1)
5. DG(22:5(4Z,7Z,10Z,13Z,16Z)/20:3(5Z,8Z,11Z)/0:0) + Eicosatetraenoyl-CoA => Coenzyme A + TG(22:5(4Z,7Z,10Z,13Z,16Z)/20:3(5Z,8Z,11Z)/20:4(8Z,11Z,14Z,17Z)); catalysed by Diacylglycerol O-acyltransferase 1 (DGAT1)

Linked pathways
Glycolysis via Dihydroxyacetone phosphate

Proteins
Glycerol-3-phosphate acyltransferase 1, mitochondrial (GPAM, Q9HCL2); Glycerol-3-phosphate dehydrogenase [NAD(+)], cytoplasmic (GPD1, P21695); 1-acyl-sn-glycerol-3-phosphate acyltransferase alpha (AGPAT1, Q99943); Diacylglycerol O-acyltransferase 1 (DGAT1, O75907); Phosphatidate phosphatase LPIN1 (LPIN1, Q14693)

Metabolites
Coenzyme A; DG(22:5(4Z,7Z,10Z,13Z,16Z)/20:3(5Z,8Z,11Z)/0:0); Dihydroxyacetone phosphate; Eicosatetraenoyl-CoA; Glycerol 3-phosphate; Hydrogen Ion; LPA(22:5(4Z,7Z,10Z,13Z,16Z)/0:0); Meadoyl-CoA; NAD; NADH; Osbondoyl-CoA; PA(22:5(4Z,7Z,10Z,13Z,16Z)/20:3(5Z,8Z,11Z)); Phosphate; TG(22:5(4Z,7Z,10Z,13Z,16Z)/20:3(5Z,8Z,11Z)/20:4(8Z,11Z,14Z,17Z)); Water

Summary
A triglyceride (TG, triacylglycerol, TAG, or triacylglyceride) is an ester derived from glycerol and three fatty acids. Triglycerides are the main constituents of body fat in humans and other animals, as well as vegetable fat. They are also present in the blood to enable the bidirectional transference of adipose fat and blood glucose from the liver, and are a major component of human skin oils. (Wikipedia) De novo biosynthesis of triglycerides is also known as the phosphatidic acid pathway, and it is mainly associated with the liver and adipose tissue. All membrane-localized enzymes are coloured dark green in the image. First, dihydroxyacetone phosphate (or glycerone phosphate) from glycolysis is used by the cytosolic enzyme glycerol-3-phosphate dehydrogenase [NAD(+)] to synthesize sn-glycerol 3-phosphate. Second, the mitochondrial outer membrane enzyme glycerol-3-phosphate acyltransferase esterifies an acyl-group to the sn-1 position of sn-glycerol 3-phosphate to form 1-acyl-sn-glycerol 3-phosphate (lysophosphatidic acid or LPA). The next three steps are localized to the endoplasmic reticulum membrane. The enzyme 1-acyl-sn-glycerol-3-phosphate acyltransferase converts LPA into phosphatidic acid (1,2-diacyl-sn-glycerol 3-phosphate) by esterifying an acyl-group to the sn-2 position of the glycerol backbone. Next, magnesium-dependent phosphatidate phosphatase catalyzes the conversion of phosphatidic acid into diacylglycerol. Last, the enzyme diacylglycerol O-acyltransferase synthesizes triacylglycerol from diacylglycerol and a fatty acyl-CoA.

References
PMID 18238778, PMID 21873652, PMID 16214399, PMID 8944226, PMID 24549054, PMID 7772607, PMID 14702039, PMID 17974005